876091.0 (lanl/friendlyNets): Fatty Acid Degradation
Organism: uncultured Oscillibacter sp.
3 reactions and 2 genes.
The model file names no subsystems; reactions are grouped by the subsystem or pathway that their identifiers have in BiGG, VMH, KEGG or MetaCyc, so a group may be only a fragment of its pathway.

1. (S)-3-Hydroxybutanoyl-CoA:NAD+ oxidoreductase, EC 1.1.1.211, 1.1.1.35
   NAD + (S)-3-Hydroxybutyryl-CoA <-> NADH + H+ + Acetoacetyl-CoA  (cytosol)
   Genes: SCJ84370.1

2. Acetyl-CoA:acetyl-CoA C-acetyltransferase, EC 2.3.1.9
   2 Acetyl-CoA <-> CoA + Acetoacetyl-CoA  (cytosol)
   Genes: SCJ83615.1 or SCJ83615.1

3. (S)-3-Hydroxybutanoyl-CoA hydro-lyase, EC 4.2.1.-, 4.2.1.17, 4.2.1.55
   (S)-3-Hydroxybutyryl-CoA <-> H2O + Crotonyl-CoA  (cytosol)
   Genes: SCJ84370.1

Genes: SCJ84370.1, SCJ83615.1